A KEGG organism pathway
Organism: Neisseria bacilliformis (Prokaryotes > Bacteria > Betaproteobacteria > Neisseria) (part 1 of 2)
Derived from the reference map by orthology, which does not show that the pathway is active here.

Reaction sequence 1
1. Pyruvate <=> (S)-2-Acetolactate. (S)-2-Acetolactate + CO2 <=> 2 Pyruvate (R00226, EC 2.2.1.6). Catalysed by acetolactate synthase I/II/III large subunit: ilvB (H3L91_03055); acetolactate synthase I/III small subunit: ilvN (H3L91_03060).
2. (S)-2-Acetolactate <=> 3-Hydroxy-3-methyl-2-oxobutanoic acid (R05071, EC 1.1.1.86). Catalysed by ketol-acid reductoisomerase: ilvC (H3L91_03070).
3. 3-Hydroxy-3-methyl-2-oxobutanoic acid <=> (R)-2,3-Dihydroxy-3-methylbutanoate. (R)-2,3-Dihydroxy-3-methylbutanoate + NADP+ <=> 3-Hydroxy-3-methyl-2-oxobutanoic acid + NADPH + H+ (R04440, EC 1.1.1.86). Catalysed by ketol-acid reductoisomerase: ilvC.
* Alternative to steps 2-3: (S)-2-Acetolactate => (R)-2,3-Dihydroxy-3-methylbutanoate. (R)-2,3-Dihydroxy-3-methylbutanoate + NADP+ <=> (S)-2-Acetolactate + NADPH + H+ (R04439, EC 1.1.1.86). Catalysed by ketol-acid reductoisomerase: ilvC.
4. (R)-2,3-Dihydroxy-3-methylbutanoate <=> 3-Methyl-2-oxobutanoic acid. (R)-2,3-Dihydroxy-3-methylbutanoate <=> 3-Methyl-2-oxobutanoic acid + H2O (R04441, EC 4.2.1.9). Catalysed by dihydroxy-acid dehydratase: ilvD (H3L91_06715).
5. 3-Methyl-2-oxobutanoic acid <=> L-Valine. L-Valine + 2-Oxoglutarate <=> 3-Methyl-2-oxobutanoic acid + L-Glutamate (R01214, EC 2.6.1.42). Catalysed by branched-chain amino acid aminotransferase: ilvE (H3L91_05565).
6. New starting compound: 2-Oxobutanoate <=> (S)-2-Aceto-2-hydroxybutanoate. Pyruvate + 2-Oxobutanoate <=> (S)-2-Aceto-2-hydroxybutanoate + CO2 (R08648, EC 2.2.1.6). Catalysed by acetolactate synthase I/II/III large subunit: ilvB; acetolactate synthase I/III small subunit: ilvN.
7. (S)-2-Aceto-2-hydroxybutanoate <=> (R)-3-Hydroxy-3-methyl-2-oxopentanoate (R05069, EC 1.1.1.86). Catalysed by ketol-acid reductoisomerase: ilvC.
8. (R)-3-Hydroxy-3-methyl-2-oxopentanoate <=> (R)-2,3-Dihydroxy-3-methylpentanoate. (R)-2,3-Dihydroxy-3-methylpentanoate + NADP+ <=> (R)-3-Hydroxy-3-methyl-2-oxopentanoate + NADPH + H+ (R05068, EC 1.1.1.86). Catalysed by ketol-acid reductoisomerase: ilvC.
9. (R)-2,3-Dihydroxy-3-methylpentanoate <=> (S)-3-Methyl-2-oxopentanoic acid. (R)-2,3-Dihydroxy-3-methylpentanoate <=> (S)-3-Methyl-2-oxopentanoic acid + H2O (R05070, EC 4.2.1.9). Catalysed by dihydroxy-acid dehydratase: ilvD.
10. (S)-3-Methyl-2-oxopentanoic acid <=> L-Isoleucine. L-Isoleucine + 2-Oxoglutarate <=> (S)-3-Methyl-2-oxopentanoic acid + L-Glutamate (R02199, EC 2.6.1.42). Catalysed by branched-chain amino acid aminotransferase: ilvE.

Reaction sequence 2
1. 5-Phospho-alpha-D-ribose 1-diphosphate <=> 1-(5-Phospho-D-ribosyl)-ATP. 1-(5-Phospho-D-ribosyl)-ATP + Diphosphate <=> ATP + 5-Phospho-alpha-D-ribose 1-diphosphate (R01071, EC 2.4.2.17). Catalysed by ATP phosphoribosyltransferase: H3L91_11610; ATP phosphoribosyltransferase regulatory subunit: H3L91_05395.
2. 1-(5-Phospho-D-ribosyl)-ATP <=> Phosphoribosyl-AMP. 1-(5-Phospho-D-ribosyl)-ATP + H2O <=> Phosphoribosyl-AMP + Diphosphate (R04035, EC 3.6.1.31). Catalysed by phosphoribosyl-ATP pyrophosphohydrolase: H3L91_03240.
3. Phosphoribosyl-AMP <=> 5-(5-Phospho-D-ribosylaminoformimino)-1-(5-phosphoribosyl)-imidazole-4-carboxamide. Phosphoribosyl-AMP + H2O <=> 5-(5-Phospho-D-ribosylaminoformimino)-1-(5-phosphoribosyl)-imidazole-4-carboxamide (R04037, EC 3.5.4.19). Catalysed by phosphoribosyl-AMP cyclohydrolase: hisI (H3L91_03245).
4. 5-(5-Phospho-D-ribosylaminoformimino)-1-(5-phosphoribosyl)-imidazole-4-carboxamide <=> N-(5'-Phospho-D-1'-ribulosylformimino)-5-amino-1-(5''-phospho-D-ribosyl)-4-imidazolecarboxamide (R04640, EC 5.3.1.16). Catalysed by phosphoribosylformimino-5-aminoimidazole carboxamide ribotide isomerase: hisA (H3L91_05275).
5. N-(5'-Phospho-D-1'-ribulosylformimino)-5-amino-1-(5''-phospho-D-ribosyl)-4-imidazolecarboxamide <=> D-erythro-1-(Imidazol-4-yl)glycerol 3-phosphate. N-(5'-Phospho-D-1'-ribulosylformimino)-5-amino-1-(5''-phospho-D-ribosyl)-4-imidazolecarboxamide + L-Glutamine <=> D-erythro-1-(Imidazol-4-yl)glycerol 3-phosphate + 1-(5'-Phosphoribosyl)-5-amino-4-imidazolecarboxamide + L-Glutamate (R04558, EC 4.3.2.10). Catalysed by imidazole glycerol-phosphate synthase subunit HisF: hisF (H3L91_05285); imidazole glycerol-phosphate synthase subunit HisH: hisH (H3L91_05270).
6. D-erythro-1-(Imidazol-4-yl)glycerol 3-phosphate <=> 3-(Imidazol-4-yl)-2-oxopropyl phosphate. D-erythro-1-(Imidazol-4-yl)glycerol 3-phosphate <=> 3-(Imidazol-4-yl)-2-oxopropyl phosphate + H2O (R03457, EC 4.2.1.19). Catalysed by imidazoleglycerol-phosphate dehydratase: hisB (H3L91_08930).
7. 3-(Imidazol-4-yl)-2-oxopropyl phosphate <=> L-Histidinol phosphate. L-Histidinol phosphate + 2-Oxoglutarate <=> 3-(Imidazol-4-yl)-2-oxopropyl phosphate + L-Glutamate (R03243, EC 2.6.1.9). Catalysed by histidinol-phosphate aminotransferase: H3L91_08935.
8. L-Histidinol phosphate <=> L-Histidinol. L-Histidinol phosphate + H2O <=> L-Histidinol + Orthophosphate (R03013, EC 3.1.3.15). Catalysed by histidinol-phosphatase: H3L91_04800.
9. L-Histidinol <=> L-Histidinal. L-Histidinol + NAD+ <=> L-Histidinal + NADH + H+ (R03012, EC 1.1.1.23). Catalysed by histidinol dehydrogenase: hisD (H3L91_06110).
10. L-Histidinal <=> L-Histidine. L-Histidinal + H2O + NAD+ <=> L-Histidine + NADH + H+ (R01163, EC 1.1.1.23). Catalysed by histidinol dehydrogenase: hisD.

Reaction sequence 3
1. L-Glutamate <=> L-Glutamyl-tRNA(Glu). tRNA(Glu) + L-Glutamate + ATP <=> L-Glutamyl-tRNA(Glu) + Diphosphate + AMP (R05578, EC 6.1.1.17). Catalysed by glutamyl-tRNA synthetase: H3L91_00895.
2. L-Glutamyl-tRNA(Glu) <=> (S)-4-Amino-5-oxopentanoate. L-Glutamyl-tRNA(Glu) + NADPH + H+ <=> (S)-4-Amino-5-oxopentanoate + tRNA(Glu) + NADP+ (R04109, EC 1.2.1.70). Catalysed by glutamyl-tRNA reductase: H3L91_07605.
3. (S)-4-Amino-5-oxopentanoate <=> 5-Aminolevulinate. 5-Aminolevulinate <=> (S)-4-Amino-5-oxopentanoate (R02272, EC 5.4.3.8). Catalysed by glutamate-1-semialdehyde 2,1-aminomutase: hemL (H3L91_00365).
4. 5-Aminolevulinate <=> Porphobilinogen. 2 5-Aminolevulinate <=> Porphobilinogen + 2 H2O (R00036, EC 4.2.1.24). Catalysed by porphobilinogen synthase: hemB (H3L91_04900).
5. Porphobilinogen <=> Hydroxymethylbilane. 4 Porphobilinogen + H2O <=> Hydroxymethylbilane + 4 Ammonia (R00084, EC 2.5.1.61). Catalysed by hydroxymethylbilane synthase: hemC (H3L91_05620).
6. Hydroxymethylbilane <=> Uroporphyrinogen III. Hydroxymethylbilane <=> Uroporphyrinogen III + H2O (R03165, EC 4.2.1.75). Catalysed by uroporphyrinogen-III synthase: H3L91_05915.
7. Uroporphyrinogen III <=> Coproporphyrinogen III. Uroporphyrinogen III <=> Coproporphyrinogen III + 4 CO2 (R03197, EC 4.1.1.37). Catalysed by uroporphyrinogen decarboxylase: H3L91_12060.
8. Coproporphyrinogen III <=> Protoporphyrinogen IX. Coproporphyrinogen III + Oxygen <=> Protoporphyrinogen IX + 2 CO2 + 2 H2O (R03220, EC 1.3.3.3). Catalysed by coproporphyrinogen III oxidase: hemF (H3L91_05175). Alternatively: Coproporphyrinogen III + 2 S-Adenosyl-L-methionine <=> Protoporphyrinogen IX + 2 CO2 + 2 L-Methionine + 2 5'-Deoxyadenosine (R06895, EC 1.3.98.3). Catalysed by oxygen-independent coproporphyrinogen III oxidase: hemN (H3L91_11765).
9. Protoporphyrinogen IX => Protoporphyrin. Protoporphyrinogen IX + 3 Acceptor <=> Protoporphyrin + 3 Reduced acceptor (R12605, EC 1.3.99.-). Catalysed by protoporphyrinogen IX oxidase: H3L91_10880.
10. Protoporphyrin <=> Heme. Protoporphyrin + Fe2+ <=> Heme + 2 H+ (R00310, EC 4.98.1.1). Catalysed by protoporphyrin/coproporphyrin ferrochelatase: H3L91_03015.

Reaction sequence 4
1. L-Glutamyl-tRNA(Glu) <=> (S)-4-Amino-5-oxopentanoate. Reaction R04109 (H3L91_07605), as in step 2 of reaction sequence 3.
2. (S)-4-Amino-5-oxopentanoate <=> 5-Aminolevulinate. Reaction R02272 (hemL), as in step 3 of reaction sequence 3.
3. 5-Aminolevulinate <=> Porphobilinogen. Reaction R00036 (hemB), as in step 4 of reaction sequence 3.
4. Porphobilinogen <=> Hydroxymethylbilane. Reaction R00084 (hemC), as in step 5 of reaction sequence 3.
5. Hydroxymethylbilane <=> Uroporphyrinogen III. Reaction R03165 (H3L91_05915), as in step 6 of reaction sequence 3.
6. Uroporphyrinogen III <=> Precorrin 2. 2 S-Adenosyl-L-methionine + Uroporphyrinogen III <=> 2 S-Adenosyl-L-homocysteine + Precorrin 2 (R03194, EC 2.1.1.107). Catalysed by uroporphyrin-III C-methyltransferase / precorrin-2 dehydrogenase / sirohydrochlorin ferrochelatase: cobA (H3L91_05060); uroporphyrin-III C-methyltransferase: H3L91_05920.
7. Precorrin 2 <=> Sirohydrochlorin. Precorrin 2 + NAD+ <=> Sirohydrochlorin + NADH + H+ (R03947, EC 1.3.1.76). Catalysed by uroporphyrin-III C-methyltransferase / precorrin-2 dehydrogenase / sirohydrochlorin ferrochelatase: cobA.
8. Sirohydrochlorin <=> Siroheme. Siroheme + 2 H+ <=> Fe2+ + Sirohydrochlorin (R02864, EC 4.99.1.4). Catalysed by uroporphyrin-III C-methyltransferase / precorrin-2 dehydrogenase / sirohydrochlorin ferrochelatase: cobA.

Reaction sequence 5
1. Chorismate <=> 4-Hydroxybenzoate. 4-Hydroxybenzoate + Pyruvate <=> Chorismate (R01302, EC 4.1.3.40). Catalysed by chorismate lyase: H3L91_07580.
2. 4-Hydroxybenzoate + all-trans-Polyprenyl diphosphate <=> 4-Hydroxy-3-polyprenylbenzoate. all-trans-Polyprenyl diphosphate + 4-Hydroxybenzoate <=> 4-Hydroxy-3-polyprenylbenzoate + Diphosphate (R05000, EC 2.5.1.39). Catalysed by 4-hydroxybenzoate polyprenyltransferase: ubiA (H3L91_08905).
3. 4-Hydroxy-3-polyprenylbenzoate <=> 2-Polyprenylphenol. 2-Polyprenylphenol + CO2 <=> 4-Hydroxy-3-polyprenylbenzoate (R04985, EC 4.1.1.98). Catalysed by 4-hydroxy-3-polyprenylbenzoate decarboxylase: ubiD (H3L91_10235); flavin prenyltransferase: H3L91_00790.
4. 2-Polyprenylphenol <=> 2-Polyprenyl-6-hydroxyphenol. 2-Polyprenylphenol + Prephenate + Acceptor <=> 2-Polyprenyl-6-hydroxyphenol + Phenylpyruvate + CO2 + Reduced acceptor (R13439, EC 1.97.1.15). Catalysed by 2-(all-trans-polyprenyl)phenol 6-hydroxylase (prephenate) UbiU: H3L91_07995; 2-(all-trans-polyprenyl)phenol 6-hydroxylase (prephenate) UbiV: H3L91_07990.
5. 2-Polyprenyl-6-hydroxyphenol <=> 2-Polyprenyl-6-methoxyphenol. 2-Polyprenyl-6-hydroxyphenol + S-Adenosyl-L-methionine <=> 2-Polyprenyl-6-methoxyphenol + S-Adenosyl-L-homocysteine (R08769, EC 2.1.1.222). Catalysed by 2-polyprenyl-6-hydroxyphenyl methylase / 3-demethylubiquinone-9 3-methyltransferase: ubiG (H3L91_00935).
6. 2-Polyprenyl-6-methoxyphenol <=> 2-Methoxy-6-all-trans-polyprenyl-1,4-benzoquinol. 2-Polyprenyl-6-methoxyphenol + Prephenate + Acceptor <=> 2-Methoxy-6-all-trans-polyprenyl-1,4-benzoquinol + Phenylpyruvate + CO2 + Reduced acceptor (R13440, EC 1.97.1.15). Catalysed by 2-(all-trans-polyprenyl)phenol 6-hydroxylase (prephenate) UbiU: H3L91_07995; 2-(all-trans-polyprenyl)phenol 6-hydroxylase (prephenate) UbiV: H3L91_07990.
7. 2-Methoxy-6-all-trans-polyprenyl-1,4-benzoquinol <=> 5-Methoxy-2-methyl-3-(all-trans-polyprenyl)benzene-1,4-diol. S-Adenosyl-L-methionine + 2-Methoxy-6-all-trans-polyprenyl-1,4-benzoquinol <=> S-Adenosyl-L-homocysteine + 5-Methoxy-2-methyl-3-(all-trans-polyprenyl)benzene-1,4-diol (R09737, EC 2.1.1.201). Catalysed by demethylmenaquinone methyltransferase / 2-methoxy-6-polyprenyl-1,4-benzoquinol methylase: ubiE (H3L91_04410).
8. 5-Methoxy-2-methyl-3-(all-trans-polyprenyl)benzene-1,4-diol <=> 3-Demethylubiquinol. 5-Methoxy-2-methyl-3-(all-trans-polyprenyl)benzene-1,4-diol + Prephenate + Acceptor <=> 3-Demethylubiquinol + Phenylpyruvate + CO2 + Reduced acceptor (R13441, EC 1.97.1.15). Catalysed by 2-(all-trans-polyprenyl)phenol 6-hydroxylase (prephenate) UbiU: H3L91_07995; 2-(all-trans-polyprenyl)phenol 6-hydroxylase (prephenate) UbiV: H3L91_07990.
9. 3-Demethylubiquinol <=> Ubiquinol. S-Adenosyl-L-methionine + 3-Demethylubiquinol <=> S-Adenosyl-L-homocysteine + Ubiquinol (R12657, EC 2.1.1.64). Catalysed by 2-polyprenyl-6-hydroxyphenyl methylase / 3-demethylubiquinone-9 3-methyltransferase: ubiG.

Reaction sequence 6
1. Phosphoenolpyruvate + D-Erythrose 4-phosphate <=> 2-Dehydro-3-deoxy-D-arabino-heptonate 7-phosphate. Phosphoenolpyruvate + D-Erythrose 4-phosphate + H2O <=> 2-Dehydro-3-deoxy-D-arabino-heptonate 7-phosphate + Orthophosphate (R01826, EC 2.5.1.54). Catalysed by 3-deoxy-7-phosphoheptulonate synthase: H3L91_02105.
2. 2-Dehydro-3-deoxy-D-arabino-heptonate 7-phosphate <=> 3-Dehydroquinate. 2-Dehydro-3-deoxy-D-arabino-heptonate 7-phosphate <=> 3-Dehydroquinate + Orthophosphate (R03083, EC 4.2.3.4). Catalysed by 3-dehydroquinate synthase: aroB (H3L91_02885).
3. 3-Dehydroquinate <=> 3-Dehydroshikimate. 3-Dehydroquinate <=> 3-Dehydroshikimate + H2O (R03084, EC 4.2.1.10). Catalysed by 3-dehydroquinate dehydratase II: aroQ (H3L91_02355).
4. 3-Dehydroshikimate <=> Shikimate. Shikimate + NADP+ <=> 3-Dehydroshikimate + NADPH + H+ (R02413, EC 1.1.1.25). Catalysed by shikimate dehydrogenase: aroE (H3L91_09740).
5. Shikimate <=> Shikimate 3-phosphate. ATP + Shikimate <=> ADP + Shikimate 3-phosphate (R02412, EC 2.7.1.71). Catalysed by shikimate kinase: H3L91_02890.
6. Shikimate 3-phosphate <=> 5-O-(1-Carboxyvinyl)-3-phosphoshikimate. Phosphoenolpyruvate + Shikimate 3-phosphate <=> Orthophosphate + 5-O-(1-Carboxyvinyl)-3-phosphoshikimate (R03460, EC 2.5.1.19). Catalysed by 3-phosphoshikimate 1-carboxyvinyltransferase: aroA (H3L91_09125).
7. 5-O-(1-Carboxyvinyl)-3-phosphoshikimate <=> Chorismate. 5-O-(1-Carboxyvinyl)-3-phosphoshikimate <=> Chorismate + Orthophosphate (R01714, EC 4.2.3.5). Catalysed by chorismate synthase: aroC (H3L91_06650).

Reaction sequence 7
1. Chorismate <=> Anthranilate. Chorismate + Ammonia <=> Anthranilate + Pyruvate + H2O (R00985, EC 4.1.3.27). Catalysed by anthranilate synthase component I: H3L91_08860; anthranilate synthase component II: H3L91_07820. Alternatively: Chorismate + L-Glutamine <=> Anthranilate + Pyruvate + L-Glutamate (R00986, EC 4.1.3.27). Catalysed by anthranilate synthase component I: H3L91_08860; anthranilate synthase component II: H3L91_07820.
2. Anthranilate <=> N-(5-Phospho-D-ribosyl)anthranilate. N-(5-Phospho-D-ribosyl)anthranilate + Diphosphate <=> Anthranilate + 5-Phospho-alpha-D-ribose 1-diphosphate (R01073, EC 2.4.2.18). Catalysed by anthranilate phosphoribosyltransferase: trpD (H3L91_04110).
3. N-(5-Phospho-D-ribosyl)anthranilate <=> 1-(2-Carboxyphenylamino)-1-deoxy-D-ribulose 5-phosphate (R03509, EC 5.3.1.24). Catalysed by phosphoribosylanthranilate isomerase: H3L91_09995.
4. 1-(2-Carboxyphenylamino)-1-deoxy-D-ribulose 5-phosphate <=> Indoleglycerol phosphate. 1-(2-Carboxyphenylamino)-1-deoxy-D-ribulose 5-phosphate <=> Indoleglycerol phosphate + CO2 + H2O (R03508, EC 4.1.1.48). Catalysed by indole-3-glycerol phosphate synthase: trpC (H3L91_00880).
5. Indoleglycerol phosphate <=> L-Tryptophan. L-Serine + Indoleglycerol phosphate <=> L-Tryptophan + D-Glyceraldehyde 3-phosphate + H2O (R02722, EC 4.2.1.20). Catalysed by tryptophan synthase alpha chain: H3L91_07795; tryptophan synthase beta chain: trpB (H3L91_10125).

Reaction sequence 8
1. Acetyl-CoA + Oxaloacetate <=> Citrate. Citrate + CoA <=> Acetyl-CoA + H2O + Oxaloacetate (R00351, EC 2.3.3.1). Catalysed by citrate synthase: gltA (H3L91_08560).
2. Citrate <=> cis-Aconitate. Citrate <=> cis-Aconitate + H2O (R01325, EC 4.2.1.3). Catalysed by aconitate hydratase 2 / 2-methylisocitrate dehydratase: acnB (H3L91_05435).
3. cis-Aconitate <=> Isocitrate. Isocitrate <=> cis-Aconitate + H2O (R01900, EC 4.2.1.3). Catalysed by aconitate hydratase 2 / 2-methylisocitrate dehydratase: acnB.
4. Isocitrate <=> Glyoxylate. Isocitrate <=> Succinate + Glyoxylate (R00479, EC 4.1.3.1). Catalysed by isocitrate/methylisocitrate lyase: H3L91_07185.
5. Acetyl-CoA + Glyoxylate <=> (S)-Malate. (S)-Malate + CoA <=> Acetyl-CoA + H2O + Glyoxylate (R00472, EC 2.3.3.9). Catalysed by malate synthase: H3L91_07250.
6. (S)-Malate <=> Oxaloacetate. (S)-Malate + NAD+ <=> Oxaloacetate + NADH + H+ (R00342, EC 1.1.1.37). Catalysed by malate dehydrogenase: H3L91_07125.

Reaction sequence 9
1. L-Aspartate <=> 4-Phospho-L-aspartate. ATP + L-Aspartate <=> ADP + 4-Phospho-L-aspartate (R00480, EC 2.7.2.4). Catalysed by aspartate kinase: H3L91_05815.
2. 4-Phospho-L-aspartate <=> L-Aspartate 4-semialdehyde. L-Aspartate 4-semialdehyde + Orthophosphate + NADP+ <=> 4-Phospho-L-aspartate + NADPH + H+ (R02291, EC 1.2.1.11). Catalysed by aspartate-semialdehyde dehydrogenase: asd (H3L91_11760).
3. L-Aspartate 4-semialdehyde <=> L-Homoserine. L-Homoserine + NAD+ <=> L-Aspartate 4-semialdehyde + NADH + H+ (R01773, EC 1.1.1.3). Catalysed by homoserine dehydrogenase: H3L91_04440. Alternatively: L-Homoserine + NADP+ <=> L-Aspartate 4-semialdehyde + NADPH + H+ (R01775, EC 1.1.1.3). Catalysed by homoserine dehydrogenase: H3L91_04440.
4. L-Homoserine <=> O-Phospho-L-homoserine. ATP + L-Homoserine <=> ADP + O-Phospho-L-homoserine (R01771, EC 2.7.1.39). Catalysed by homoserine kinase type II: thrB (H3L91_04305).
5. O-Phospho-L-homoserine <=> L-Threonine. O-Phospho-L-homoserine + H2O <=> L-Threonine + Orthophosphate (R01466, EC 4.2.3.1). Catalysed by threonine synthase: H3L91_09780.

Reaction sequence 10
1. 3-Methyl-2-oxobutanoic acid + Acetyl-CoA <=> alpha-Isopropylmalate. alpha-Isopropylmalate + CoA <=> Acetyl-CoA + 3-Methyl-2-oxobutanoic acid + H2O (R01213, EC 2.3.3.13). Catalysed by 2-isopropylmalate synthase: H3L91_06695.
2. alpha-Isopropylmalate <=> (2R,3S)-3-Isopropylmalate. alpha-Isopropylmalate <=> 2-Isopropylmaleate + H2O (R03968, EC 4.2.1.33). Catalysed by 3-isopropylmalate/(R)-2-methylmalate dehydratase large subunit: leuC (H3L91_04075); 3-isopropylmalate/(R)-2-methylmalate dehydratase small subunit: leuD (H3L91_05555). Then: (2R,3S)-3-Isopropylmalate <=> 2-Isopropylmaleate + H2O (R04001, EC 4.2.1.33). Catalysed by 3-isopropylmalate/(R)-2-methylmalate dehydratase large subunit: leuC; 3-isopropylmalate/(R)-2-methylmalate dehydratase small subunit: leuD.
3. (2R,3S)-3-Isopropylmalate => 4-Methyl-2-oxopentanoate. (2R,3S)-3-Isopropylmalate + NAD+ <=> (2S)-2-Isopropyl-3-oxosuccinate + NADH + H+ (R04426, EC 1.1.1.85). Catalysed by 3-isopropylmalate dehydrogenase: leuB (H3L91_05640). Then: 4-Methyl-2-oxopentanoate + CO2 <=> (2S)-2-Isopropyl-3-oxosuccinate (R01652). Non-enzymatic.

Reaction sequence 11
1. D-Glucose 1-phosphate <=> dTDP-glucose. dTTP + D-Glucose 1-phosphate <=> Diphosphate + dTDP-glucose (R02328, EC 2.7.7.24). Catalysed by glucose-1-phosphate thymidylyltransferase: rfbA (H3L91_04690).
2. dTDP-glucose <=> dTDP-4-oxo-6-deoxy-D-glucose. dTDP-glucose <=> dTDP-4-oxo-6-deoxy-D-glucose + H2O (R06513, EC 4.2.1.46). Catalysed by dTDP-glucose 4,6-dehydratase: rfbB (H3L91_04700).
3. dTDP-4-oxo-6-deoxy-D-glucose <=> dTDP-4-dehydro-beta-L-rhamnose (R06514, EC 5.1.3.13). Catalysed by dTDP-4-dehydrorhamnose 3,5-epimerase: rfbC (H3L91_11620).
4. dTDP-4-dehydro-beta-L-rhamnose <=> dTDP-L-rhamnose. dTDP-L-rhamnose + NADP+ <=> dTDP-4-dehydro-beta-L-rhamnose + NADPH + H+ (R02777, EC 1.1.1.133). Catalysed by dTDP-4-dehydrorhamnose reductase: rfbD (H3L91_04675), rfbD (H3L91_11555).

Reaction sequence 12
1. L-Serine <=> O-Acetyl-L-serine. L-Serine + Acetyl-CoA <=> O-Acetyl-L-serine + CoA (R00586, EC 2.3.1.30). Catalysed by serine O-acetyltransferase: cysE (H3L91_10810).
2. O-Acetyl-L-serine + Hydrogen sulfide <=> L-Cysteine. O-Acetyl-L-serine + Hydrogen sulfide <=> L-Cysteine + Acetate (R00897, EC 2.5.1.47). Catalysed by cysteine synthase: cysK (H3L91_11535).

Reaction sequence 13 (genes listed for only part of it)
1. GTP <=> 2,5-Diamino-6-(5-phospho-D-ribosylamino)pyrimidin-4(3H)-one. GTP + 4 H2O <=> Formate + 2,5-Diamino-6-(5-phospho-D-ribosylamino)pyrimidin-4(3H)-one + 2 Orthophosphate (R00425, EC 3.5.4.25). Catalysed by GTP cyclohydrolase II: ribA (H3L91_04545); 3,4-dihydroxy 2-butanone 4-phosphate synthase / GTP cyclohydrolase II: ribB (H3L91_06505).
2. 2,5-Diamino-6-(5-phospho-D-ribosylamino)pyrimidin-4(3H)-one <=> 5-Amino-6-(5'-phosphoribosylamino)uracil. 2,5-Diamino-6-(5-phospho-D-ribosylamino)pyrimidin-4(3H)-one + H2O <=> 5-Amino-6-(5'-phosphoribosylamino)uracil + Ammonia (R03459, EC 3.5.4.26). Catalysed by diaminohydroxyphosphoribosylaminopyrimidine deaminase / 5-amino-6-(5-phosphoribosylamino)uracil reductase: ribD (H3L91_01475).
3. 5-Amino-6-(5'-phosphoribosylamino)uracil <=> 5-Amino-6-(5'-phospho-D-ribitylamino)uracil. 5-Amino-6-(5'-phospho-D-ribitylamino)uracil + NADP+ <=> 5-Amino-6-(5'-phosphoribosylamino)uracil + NADPH + H+ (R03458, EC 1.1.1.193). Catalysed by diaminohydroxyphosphoribosylaminopyrimidine deaminase / 5-amino-6-(5-phosphoribosylamino)uracil reductase: ribD.
4. 5-Amino-6-(5'-phospho-D-ribitylamino)uracil <=> 5-Amino-6-(1-D-ribitylamino)uracil. Reaction R07280. No gene is listed for this step.
5. New starting compound: D-Ribulose 5-phosphate <=> L-3,4-Dihydroxybutan-2-one 4-phosphate. D-Ribulose 5-phosphate <=> L-3,4-Dihydroxybutan-2-one 4-phosphate + Formate (R07281, EC 4.1.99.12). Catalysed by 3,4-dihydroxy 2-butanone 4-phosphate synthase / GTP cyclohydrolase II: ribB.
6. 5-Amino-6-(1-D-ribitylamino)uracil + L-3,4-Dihydroxybutan-2-one 4-phosphate <=> 6,7-Dimethyl-8-(D-ribityl)lumazine. 5-Amino-6-(1-D-ribitylamino)uracil + L-3,4-Dihydroxybutan-2-one 4-phosphate <=> 6,7-Dimethyl-8-(D-ribityl)lumazine + 2 H2O + Orthophosphate (R04457, EC 2.5.1.78). Catalysed by 6,7-dimethyl-8-ribityllumazine synthase: H3L91_06185.
7. 6,7-Dimethyl-8-(D-ribityl)lumazine <=> Riboflavin. 2 6,7-Dimethyl-8-(D-ribityl)lumazine <=> Riboflavin + 5-Amino-6-(1-D-ribitylamino)uracil (R00066, EC 2.5.1.9). Catalysed by riboflavin synthase: H3L91_05190.
8. Riboflavin <=> FMN. ATP + Riboflavin <=> ADP + FMN (R00549, EC 2.7.1.26). Catalysed by riboflavin kinase / FMN adenylyltransferase: H3L91_01240.
9. FMN <=> FAD. ATP + FMN <=> Diphosphate + FAD (R00161, EC 2.7.7.2). Catalysed by riboflavin kinase / FMN adenylyltransferase: H3L91_01240.

Reaction sequence 14 (genes listed for only part of it)
1. D-Glyceraldehyde 3-phosphate + Pyruvate <=> 1-Deoxy-D-xylulose 5-phosphate. Pyruvate + D-Glyceraldehyde 3-phosphate <=> 1-Deoxy-D-xylulose 5-phosphate + CO2 (R05636, EC 2.2.1.7). Catalysed by 1-deoxy-D-xylulose-5-phosphate synthase: dxs (H3L91_02120).
2. 1-Deoxy-D-xylulose 5-phosphate <=> 2-C-Methyl-D-erythritol 4-phosphate. 2-C-Methyl-D-erythritol 4-phosphate + NADP+ <=> 1-Deoxy-D-xylulose 5-phosphate + NADPH + H+ (R05688, EC 1.1.1.267). Catalysed by 1-deoxy-D-xylulose-5-phosphate reductoisomerase: H3L91_03820.
3. 2-C-Methyl-D-erythritol 4-phosphate <=> 4-(Cytidine 5'-diphospho)-2-C-methyl-D-erythritol. 2-C-Methyl-D-erythritol 4-phosphate + CTP <=> 4-(Cytidine 5'-diphospho)-2-C-methyl-D-erythritol + Diphosphate (R05633, EC 2.7.7.60). Catalysed by 2-C-methyl-D-erythritol 4-phosphate cytidylyltransferase: H3L91_11740.
4. 4-(Cytidine 5'-diphospho)-2-C-methyl-D-erythritol <=> 2-Phospho-4-(cytidine 5'-diphospho)-2-C-methyl-D-erythritol. 4-(Cytidine 5'-diphospho)-2-C-methyl-D-erythritol + ATP <=> 2-Phospho-4-(cytidine 5'-diphospho)-2-C-methyl-D-erythritol + ADP (R05634, EC 2.7.1.148). Catalysed by 4-diphosphocytidyl-2-C-methyl-D-erythritol kinase: ispE (H3L91_04830).
5. 2-Phospho-4-(cytidine 5'-diphospho)-2-C-methyl-D-erythritol <=> 2-C-Methyl-D-erythritol 2,4-cyclodiphosphate. 2-Phospho-4-(cytidine 5'-diphospho)-2-C-methyl-D-erythritol <=> 2-C-Methyl-D-erythritol 2,4-cyclodiphosphate + CMP (R05637, EC 4.6.1.12). Catalysed by 2-C-methyl-D-erythritol 2,4-cyclodiphosphate synthase: H3L91_08970.
6. 2-C-Methyl-D-erythritol 2,4-cyclodiphosphate <=> 1-Hydroxy-2-methyl-2-butenyl 4-diphosphate. 2-C-Methyl-D-erythritol 2,4-cyclodiphosphate + 2 Reduced ferredoxin <=> 1-Hydroxy-2-methyl-2-butenyl 4-diphosphate + H2O + 2 Oxidized ferredoxin (R08689, EC 1.17.7.1). Catalysed by (E)-4-hydroxy-3-methylbut-2-enyl-diphosphate synthase: ispG (H3L91_09080). Alternatively: 1-Hydroxy-2-methyl-2-butenyl 4-diphosphate + H2O + Oxidized flavodoxin <=> 2-C-Methyl-D-erythritol 2,4-cyclodiphosphate + Reduced flavodoxin (R10859, EC 1.17.7.3). Catalysed by (E)-4-hydroxy-3-methylbut-2-enyl-diphosphate synthase: ispG.
7. 1-Hydroxy-2-methyl-2-butenyl 4-diphosphate <=> Isopentenyl diphosphate. 1-Hydroxy-2-methyl-2-butenyl 4-diphosphate + 2 Reduced ferredoxin + 2 H+ <=> Isopentenyl diphosphate + 2 Oxidized ferredoxin + H2O (R05884, EC 1.17.7.4). Catalysed by 4-hydroxy-3-methylbut-2-en-1-yl diphosphate reductase: ispH (H3L91_00675).
8. Isopentenyl diphosphate <=> Dimethylallyl diphosphate. Reaction R01123. No gene is listed for this step.

Reaction sequence 15 (genes listed for only part of it)
1. L-Aspartate <=> 4-Phospho-L-aspartate. Reaction R00480 (H3L91_05815), as in step 1 of reaction sequence 9.
2. 4-Phospho-L-aspartate <=> L-Aspartate 4-semialdehyde. Reaction R02291 (asd), as in step 2 of reaction sequence 9.
3. L-Aspartate 4-semialdehyde <=> (2S,4S)-4-Hydroxy-2,3,4,5-tetrahydrodipicolinate. L-Aspartate 4-semialdehyde + Pyruvate <=> (2S,4S)-4-Hydroxy-2,3,4,5-tetrahydrodipicolinate + H2O (R10147, EC 4.3.3.7). Catalysed by 4-hydroxy-tetrahydrodipicolinate synthase: H3L91_10165.
4. (2S,4S)-4-Hydroxy-2,3,4,5-tetrahydrodipicolinate <=> 2,3,4,5-Tetrahydrodipicolinate. 2,3,4,5-Tetrahydrodipicolinate + NAD+ + H2O <=> (2S,4S)-4-Hydroxy-2,3,4,5-tetrahydrodipicolinate + NADH + H+ (R04198, EC 1.17.1.8). Catalysed by 4-hydroxy-tetrahydrodipicolinate reductase: dapB (H3L91_08785). Alternatively: 2,3,4,5-Tetrahydrodipicolinate + NADP+ + H2O <=> (2S,4S)-4-Hydroxy-2,3,4,5-tetrahydrodipicolinate + NADPH + H+ (R04199, EC 1.17.1.8). Catalysed by 4-hydroxy-tetrahydrodipicolinate reductase: dapB.
5. 2,3,4,5-Tetrahydrodipicolinate <=> LL-2,6-Diaminoheptanedioate. Reaction R07613. No gene is listed for this step.
6. LL-2,6-Diaminoheptanedioate <=> meso-2,6-Diaminoheptanedioate (R02735, EC 5.1.1.7). Catalysed by diaminopimelate epimerase: dapF (H3L91_11545).
7. meso-2,6-Diaminoheptanedioate <=> L-Lysine. meso-2,6-Diaminoheptanedioate <=> L-Lysine + CO2 (R00451, EC 4.1.1.20). Catalysed by diaminopimelate decarboxylase: lysA (H3L91_01095).

Reaction sequence 16 (genes listed for only part of it)
1. Ammonia <=> L-Glutamine. ATP + L-Glutamate + Ammonia <=> ADP + Orthophosphate + L-Glutamine (R00253, EC 6.3.1.2). Catalysed by glutamine synthetase: glnA (H3L91_09820).
2. L-Glutamine <=> Carbamoyl phosphate. 2 ATP + L-Glutamine + HCO3- + H2O <=> 2 ADP + Orthophosphate + L-Glutamate + Carbamoyl phosphate (R00575, EC 6.3.5.5). Catalysed by carbamoyl-phosphate synthase large subunit: carB (H3L91_07725); carbamoyl-phosphate synthase small subunit: carA (H3L91_11875).
3. Carbamoyl phosphate <=> L-Citrulline. Carbamoyl phosphate + L-Ornithine <=> Orthophosphate + L-Citrulline (R01398, EC 2.1.3.3). Catalysed by ornithine carbamoyltransferase: argF (H3L91_08035).
4. L-Citrulline <=> N-(L-Arginino)succinate. ATP + L-Citrulline + L-Aspartate <=> AMP + Diphosphate + N-(L-Arginino)succinate (R01954, EC 6.3.4.5). Catalysed by argininosuccinate synthase: argG (H3L91_02500).
5. N-(L-Arginino)succinate <=> L-Arginine. N-(L-Arginino)succinate <=> Fumarate + L-Arginine (R01086, EC 4.3.2.1). Catalysed by argininosuccinate lyase: argH (H3L91_05100).
6. L-Arginine <=> CO2 + Ammonia. Reaction R13308. No gene is listed for this step.

Reaction sequence 17 (genes listed for only part of it)
1. L-Valine <=> 3-Methyl-2-oxobutanoic acid. Reaction R01214 (ilvE), as in step 5 of reaction sequence 1.
2. 3-Methyl-2-oxobutanoic acid <=> 2-Dehydropantoate. 5,10-Methylenetetrahydrofolate + 3-Methyl-2-oxobutanoic acid + H2O <=> Tetrahydrofolate + 2-Dehydropantoate (R01226, EC 2.1.2.11). Catalysed by 3-methyl-2-oxobutanoate hydroxymethyltransferase: panB (H3L91_07730).
3. 2-Dehydropantoate <=> (R)-Pantoate. Reaction R02472. No gene is listed for this step.
4. New starting compound: L-Aspartate <=> beta-Alanine. L-Aspartate <=> beta-Alanine + CO2 (R00489, EC 4.1.1.11). Catalysed by aspartate 1-decarboxylase: H3L91_04810.
5. (R)-Pantoate + beta-Alanine <=> Pantothenate. ATP + (R)-Pantoate + beta-Alanine <=> AMP + Diphosphate + Pantothenate (R02473, EC 6.3.2.1). Catalysed by pantoate--beta-alanine ligase: H3L91_07210.

Reaction sequence 18 (genes listed for only part of it)
1. Dimethylallyl diphosphate + Isopentenyl diphosphate <=> Geranyl diphosphate. Dimethylallyl diphosphate + Isopentenyl diphosphate <=> Diphosphate + Geranyl diphosphate (R01658, EC 2.5.1.1). Catalysed by farnesyl diphosphate synthase: H3L91_00025.
2. Geranyl diphosphate + Isopentenyl diphosphate <=> trans,trans-Farnesyl diphosphate. Geranyl diphosphate + Isopentenyl diphosphate <=> Diphosphate + trans,trans-Farnesyl diphosphate (R02003, EC 2.5.1.10). Catalysed by farnesyl diphosphate synthase: H3L91_00025.
3. trans,trans-Farnesyl diphosphate + Isopentenyl diphosphate <=> Geranylgeranyl diphosphate. Reaction R02061. No gene is listed for this step.

Further reactions
* Geranylgeranyl diphosphate <=> Prephytoene diphosphate. 2 Geranylgeranyl diphosphate <=> Diphosphate + Prephytoene diphosphate (R02065, EC 2.5.1.32). Catalysed by 15-cis-phytoene synthase: hpnD (H3L91_02760).
* Prephytoene diphosphate <=> 15-cis-Phytoene. Prephytoene diphosphate <=> Diphosphate + 15-cis-Phytoene (R04218, EC 2.5.1.32). Catalysed by 15-cis-phytoene synthase: hpnD.
* trans-Anhydromevalonate 5-phosphate <=> Isopentenyl phosphate. trans-Anhydromevalonate 5-phosphate <=> Isopentenyl phosphate + CO2 (R12895, EC 4.1.1.126). Catalysed by flavin prenyltransferase: H3L91_00790.
* 2-Phosphoglycolate <=> Glycolate. 2-Phosphoglycolate + H2O <=> Glycolate + Orthophosphate (R01334, EC 3.1.3.18). Catalysed by phosphoglycolate phosphatase: H3L91_09405.

Name of this pathway: Biosynthesis of secondary metabolites - Neisseria bacilliformis
KEGG pathway nbc01110
Class: Pathway map
